blankName (saracardoso/Metabolic_Models): Nicotinate and nicotinamide metabolism
Organism: Homo sapiens
32 reactions and 48 genes.

- isocitrate + NADP+ → AKG + CO2 + NADPH in the peroxisome. MAR00712 (EC 1.1.1.42), encoded by IDH1 or IDH2. PMID 15173171, 10521434.
- 2 ferricytochrome B5 + NADH → 2 ferrocytochrome B5 + H+ + NAD+ in the cytosol. MAR03992 (EC 1.6.2.2), encoded by CYB5R4 or CYB5R3 or CYB5R1 or CYB5R2 or CYB5R5. PMID 2500149, 6841358, 7294831, 8143727. Closed in the default model.
- 3-hydroxyanthranilate + O2 → 2-amino-3-carboxymuconate semialdehyde + H+ in the cytosol. MAR04228 (EC 1.13.11.6), encoded by HAAO. PMID 12007609.
- H2O + NAD+ → AMP + 2 H+ + nicotinamide D-ribonucleotide in the cytosol. MAR04263 (EC 3.6.1.22), encoded by NUDT12. Closed in the default model.
- H2O + nicotinamide D-ribonucleotide → H+ + NH3 + nicotinate ribonucleotide in the cytosol. MAR04259 (EC 3.5.1.42), no gene assigned. PMID 7021549. Closed in the default model.
- H2O + nicotinate ribonucleotide → nicotinate D-ribonucleoside + Pi in the cytosol. MAR04252 (EC 3.1.3.5), encoded by ACP3 or NT5C2 or NT5C1A or NT5C3A or NT5C or NT5E or NT5C3B or RBAK or NT5C1B or NT5M or NT5C1B-RDH14. PMID 11690631, 17405878, 6284244, 7999131.
- ATP + nicotinate D-ribonucleoside → ADP + H+ + nicotinate ribonucleotide in the cytosol. MAR04253, encoded by NMRK2 or NMRK1. Closed in the default model.
- H+ + nicotinate + PRPP ⇌ nicotinate ribonucleotide + PPi in the cytosol. MAR04254 (EC 2.4.2.11), encoded by NAPRT. PMID 17604275.
- ATP + H+ + nicotinate ribonucleotide ⇌ deamido-NAD + PPi in the cytosol. MAR04257 (EC 2.7.7.1, 2.7.7.18), encoded by NMNAT2 or NMNAT3 or NMNAT1.
- deamido-NAD + H2O → AMP + 2 H+ + nicotinate ribonucleotide in the cytosol. MAR04255 (EC 3.6.1.22, 3.6.1.9), encoded by NUDT12 or ENPP3 or ENPP1. PMID 11579996, 11946484. Closed in the default model.
- ATP + deamido-NAD + glutamine + H2O → AMP + glutamate + H+ + NAD+ + PPi in the cytosol. MAR04260 (EC 6.3.5.1), encoded by NADSYN1. PMID 11947665, 12547821, 2107886.
- ATP + deamido-NAD + NH3 → AMP + NAD+ + PPi in the cytosol. MAR04261 (EC 6.3.5.1), encoded by NADSYN1.
- nicotinate D-ribonucleoside + Pi → H+ + nicotinate + ribose-1-phosphate in the cytosol. MAR04662 (EC 2.4.2.1), encoded by PNP. PMID 2301, 37803.
- H+ + nicotinamide + ribose-1-phosphate ⇌ nicotinamide ribonucleoside + Pi in the cytosol. MAR08791 (EC 2.4.2.1), encoded by PNP.
- ATP + nicotinamide ribonucleoside → ADP + H+ + nicotinamide D-ribonucleotide in the cytosol. MAR04265 (EC 2.7.1.22), encoded by NMRK2 or NMRK1.
- nicotinamide D-ribonucleotide + PPi ⇌ H+ + nicotinamide + PRPP in the cytosol. MAR04262 (EC 2.4.2.12), encoded by NAMPT. PMID 12555668, 1443581, 14612543, 4344987, 6176238.
- nicotinamide + SAM → 1-methylnicotinamide + SAH in the cytosol. MAR07676 (EC 2.1.1.1), encoded by NNMT.
- 2 H+ + PRPP + quinolinate → CO2 + nicotinate ribonucleotide + PPi in the cytosol. MAR04251 (EC 2.4.2.19), encoded by QPRT. PMID 17868694.
- H2O + nicotinamide D-ribonucleotide → nicotinamide ribonucleoside + Pi in the cytosol. MAR04264 (EC 3.1.3.5), encoded by ACP3 or NT5C2 or NT5C1A or NT5C3A or NT5C or NT5E or NT5C3B or NT5C1B or NT5M or NT5C1B-RDH14. Closed in the default model.
- ATP + H+ + nicotinamide D-ribonucleotide → NAD+ + PPi in the cytosol. Nicotinamide-Nucleotide Adenylyltransferase (EC 2.7.4.6), encoded by NMNAT2 or NMNAT3.
- ATP + H+ + nicotinamide D-ribonucleotide → NAD+ + PPi in the mitochondria. MAR04267 (EC 2.7.7.1), encoded by NMNAT2 or NMNAT3 or NMNAT1. Closed in the default model.
- ATP + NAD+ → ADP + H+ + NADP+ in the cytosol. MAR04269 (EC 2.7.1.23), encoded by NADK or NADK2. PMID 11594753.
- H2O + NADP+ → NAD+ + Pi in the cytosol. MAR04270 (EC 3.1.3.2), encoded by ACP3 or ACP5 or ACP4 or ACP1 or PXYLP1 or ACP6 or ACP7. Closed in the default model.
- ATP + H+ + nicotinate ribonucleotide → deamido-NAD + PPi in the nucleus. MAR04276 (EC 2.7.7.1), encoded by NMNAT1. Closed in the default model.
- ATP + deamido-NAD + NH3 → AMP + NAD+ + PPi in the nucleus. MAR04278 (EC 6.3.5.1), encoded by NADSYN1.
- H2O + NAD+ → ADP-ribose + H+ + nicotinamide in the extracellular. MAR07142 (EC 3.2.2.5), encoded by CD38 or BST1. Closed in the default model.
- H2O + NAD+ → ADP-ribose + H+ + nicotinamide in the cytosol. MAR07143 (EC 3.2.2.5), encoded by CD38 or BST1. Closed in the default model.
- [protein]-L-arginine + NAD+ → [protein]-omega-N-(ADP-D-ribosyl)-L-arginine + H+ + nicotinamide in the cytosol. MAR07623 (EC 2.4.2.31), encoded by SIRT6 or ART4 or ART1 or ART3 or ART5. Closed in the default model.
- [protein]-L-arginine + H2O + NAD+ → [protein] + H+ + N(omega)-(ADP-D-ribosyl)-L-arginine + nicotinamide in the cytosol. MAR07625 (EC 2.4.2.31), encoded by SIRT6 or ART4 or ART1 or ART3 or ART5. Closed in the default model.
- H2O + NADP+ → ADP-ribose-2-phosphate + H+ + nicotinamide in the cytosol. MAR07627 (EC 3.2.2.5), encoded by CD38 or BST1. Closed in the default model.
- H2O + NADP+ → ADP-ribose-2-phosphate + H+ + nicotinamide in the extracellular. MAR08788 (EC 3.2.2.5), encoded by CD38 or BST1.
- ATP + H+ + nicotinamide D-ribonucleotide → NAD+ + PPi in the nucleus. MAR08790 (EC 2.7.7.1), encoded by NMNAT1. Closed in the default model.

Genes: IDH1, IDH2, CYB5R4, CYB5R3, CYB5R1, CYB5R2, CYB5R5, HAAO, QPRT, ACP3, NT5C2, NT5C1A, NT5C3A, NT5C, NT5E, NT5C3B, RBAK, NT5C1B, NT5M, NT5C1B-RDH14, NMRK2, NMRK1, NAPRT, NUDT12, ENPP3, ENPP1, NMNAT2, NMNAT3, NMNAT1, NADSYN1, NAMPT, NADK, NADK2, ACP5, ACP4, ACP1, PXYLP1, ACP6, ACP7, PNP, CD38, BST1, SIRT6, ART4, ART1, ART3, ART5, NNMT